sf301 (PaulineGHG/aucomana): cytochrome c biogenesis (system I type)
Organism: an organism or community that the file does not name
3 reactions and 3 genes.

1. RXN-21407
   a CcmCDE complex [cytosol] + protoheme [cytosol] + an oxidized unknown electron carrier [cytosol] + H+ [cytosol] -> a heme(III)-bound CcmCDE complex [extracellular] + a reduced unknown one electron carrier [cytosol]
   Genes: SF2281

2. possible subunit of heme lyase
   an apo-[c-type cytochrome] with reduced L-cysteine residues + a CcmH protein with an internal disulfide bridge -> an apo-[c-type cytochrome]--CcmH disulfide  (cytosol)
   Genes: SF2278

3. RXN-21423
   an apo-[c-type cytochrome]--CcmH disulfide + a heme(III)-bound CcmE protein -> a CcmE-[c-type cytochrome--CcmH disulfide] complex  (cytosol)
   Genes: SF2280

Genes: SF2281, SF2278, SF2280